Arabidopsis (sysbiolux/ISB705MetabolicNetworkModeling): Geraniol degradation
Organism: Arabidopsis thaliana
3 reactions and 5 genes.
The model file names no subsystems; reactions are grouped by the subsystem or pathway that their identifiers have in BiGG, VMH, KEGG or MetaCyc, so a group may be only a fragment of its pathway.

reaction | equation | compartment | EC | gene rule | PMID
R08091_c: acetyl-CoA C-acyltransferase, putative / 3-ketoacyl-CoA thiolase, putative | 7-Methyl-3-oxo-6-octenoyl-CoA + CoA_c => 5-Methylhex-4-enoyl-CoA + Acetyl-CoA | cytosol | - | PKT4 [AT1G04710] or PKT3 [AT2G33150] or KAT5 [AT5G48880] | -
R08093_c: enoyl-CoA hydratase/isomerase family protein | (2E)-5-Methylhexa-2,4-dienoyl-CoA + H2O_c => 3-Hydroxy-5-methylhex-4-enoyl-CoA | cytosol | - | ECHIA [AT4G16210] or AT4G16800 | -
R08095_c: acetyl-CoA C-acyltransferase, putative / 3-ketoacyl-CoA thiolase, putative | 5-Methyl-3-oxo-4-hexenoyl-CoA + CoA_c => 3-Methylcrotonyl-CoA + Acetyl-CoA | cytosol | - | PKT4 [AT1G04710] or PKT3 [AT2G33150] or KAT5 [AT5G48880] | -